ModelinRefCondition_udcpdp_c (bgoli/cbmpy-dev): Methylglyoxal Metabolism
Organism: an organism or community that the file does not name
3 reactions.
The model file names no subsystems; reactions are grouped by the subsystem or pathway that their identifiers have in BiGG, VMH, KEGG or MetaCyc, so a group may be only a fragment of its pathway.

- Dihydroxyacetone phosphate → Phosphate + Methylglyoxal in the cytosol. methylglyoxal synthase (EC 4.2.3.3), no gene assigned.
- Reduced glutathione + Methylglyoxal ⇌ (R)-S-Lactoylglutathione in the cytosol. lactoylglutathione lyase (EC 4.4.1.5), no gene assigned.
- H2O + (R)-S-Lactoylglutathione → H+ + Reduced glutathione + D-Lactate in the cytosol. hydroxyacylglutathione hydrolase (EC 3.1.2.6), no gene assigned.